Path2Models BMID000000142575: Histidine metabolism
Organism: Streptomyces hygroscopicus subsp. jinggangensis TL01
14 reactions and 17 genes.
The model assigns no subsystems; reactions are grouped by the KEGG pathway of their KEGG reaction, so a group may be only a fragment of its pathway. Arrows are two-way because the pipeline did not curate directions.

reaction | equation | compartment | EC | gene rule | PMID
4-imidazolone-5-propanoate amidohydrolase | H(+) + H2O + 4-Imidazolone-5-propanoate <=> H(+) + N-formimidoyl-L-glutamate(1-) | intracellular | 3.5.2.7 | SHJGH_4297 | -
4,5-Dihydro-4-oxo-5-imidazolepropanoate hydro-lyase | H(+) + 4-Imidazolone-5-propanoate <=> H(+) + H2O + trans-urocanate | intracellular | 4.2.1.49 | SHJGH_4300 | -
L-histidine ammonia-lyase (urocanate-forming) | NH4(+) + trans-urocanate <=> L-histidine zwitterion | intracellular | 4.3.1.3 | SHJGH_5808 or SHJGH_6894 | -
L-histidinal:NAD+ oxidoreductase | H2O + L-histidinal + NAD(+) <=> 2 H(+) + NADH(2-) + L-histidine zwitterion | intracellular | 1.1.1.23 | SHJGH_3297 | -
L-Histidinol:NAD+ oxidoreductase | H(+) + NADH(2-) + L-histidinal <=> L-histidinol(1+) + NAD(+) | intracellular | 1.1.1.23 | SHJGH_3297 | -
L-Histidinol-phosphate phosphohydrolase | L-histidinol(1+) + phosphate <=> L-histidinol phosphate(1-) + H2O | intracellular | 3.1.3.15 | SHJGH_6079 | -
5-Amino-2-oxopentanoate:2-oxoglutarate aminotransferase | 3-(imidazol-4-yl)-2-oxopropyl phosphate(2-) + L-glutamate <=> L-histidinol phosphate(1-) + 2-oxoglutarate | intracellular | 2.6.1.9 | SHJGH_3083 or SHJGH_3296 or SHJGH_4896 | -
N-Methylhistamine:oxygen oxidoreductase (deaminating) (copper-containing) | H2O + N(tele)-methylhistaminium + dioxygen <=> NH4(+) + hydrogen peroxide + 1-methylimidazole-4-acetaldehyde | intracellular | 1.4.3.4 | SHJGH_4570 | -
1-(5-phospho-D-ribosyl)-ATP:diphosphate phospho-alpha-D-ribosyl-transferase | ATP + 5-phosphoribosyl diphosphate <=> diphosphate(3-) + 1-(5-phospho-D-ribosyl)-ATP | intracellular | 2.4.2.17 | SHJGH_2638 | -
Phosphoribosyl-ATP pyrophosphohydrolase | H(+) + diphosphate(3-) + 1-(5-phosphoribosyl)-5'-AMP <=> 1-(5-phospho-D-ribosyl)-ATP + H2O | intracellular | 3.6.1.31 | SHJGH_2639 | -
D-erythro-1-(Imidazol-4-yl)glycerol 3-phosphate hydro-lyase | 3-(imidazol-4-yl)-2-oxopropyl phosphate(2-) + H2O <=> D-erythro-1-(imidazol-4-yl)glycerol 3-phosphate(2-) | intracellular | 4.2.1.19 | SHJGH_3295 | -
R04558 | H(+) + D-erythro-1-(imidazol-4-yl)glycerol 3-phosphate(2-) + 5-amino-1-(5-phospho-D-ribosyl)imidazole-4-carboxamide(2-) + L-glutamate <=> 5-[(5-phospho-1-deoxy-D-ribulos-1-ylimino)methylamino]-1-(5-phospho-D-ribosyl)imidazole-4-carboxamide + L-glutamine zwitterion | intracellular | 2.4.2.-, 4.1.3.- | SHJGH_3290 or SHJGH_3293 | -
N-(5'-Phospho-D-ribosylformimino)-5-amino-1- (5''-phospho-D-ribosyl)-4-imidazolecarboxamide ketol-isomerase | 1-(5-phospho-D-ribosyl)-5-[(5-phospho-D-ribosylamino)methylideneamino]imidazole-4-carboxamide(4-) <=> 5-[(5-phospho-1-deoxy-D-ribulos-1-ylimino)methylamino]-1-(5-phospho-D-ribosyl)imidazole-4-carboxamide | intracellular | 5.3.1.16 | SHJGH_3292 | -
1-(5-phospho-D-ribosyl)-AMP 1,6-hydrolase | 1-(5-phospho-D-ribosyl)-5-[(5-phospho-D-ribosylamino)methylideneamino]imidazole-4-carboxamide(4-) <=> 1-(5-phosphoribosyl)-5'-AMP + H2O | intracellular | 3.5.4.19 | SHJGH_3285 | -